AGORA2 Escherichia coli EC4013: Folate metabolism
Organism: Escherichia coli EC4013
29 reactions and 32 genes.

1. 4-amino-4-deoxychorismate synthase (ADCS), EC 2.6.1.85
   chorismate + L-glutamine -> 4-amino-4-deoxychorismate + L-glutamate  (cytosol)
   Genes: 1005529.3.2561_22.peg or 1005529.3.4300_21.peg

2. 4-aminobenzoate synthase (ADCL), EC 4.1.3.38
   4-amino-4-deoxychorismate -> 4-Aminobenzoate + H+ + Pyruvate  (cytosol)
   Genes: 1005529.3.1663.peg

3. dihydropteroate synthase (DHPS), EC 2.5.1.15
   2-Amino-4-hydroxy-6-hydroxymethyl-7,8-dihydropteridine + 4-Aminobenzoate -> Dihydropteroate + H2O  (cytosol)
   Genes: (ECEC4013_RS05425 or WP_000764731.1) or WP_000445231.1

4. dihydrofolate synthase (DHFS), EC 6.3.2.12
   ATP + Dihydropteroate + L-glutamate -> ADP + 7,8-Dihydrofolate + H+ + phosphate  (cytosol)
   Genes: 1005529.3.3234_11_19.peg

5. dihydrofolate reductase (DHFOR2), EC 1.5.1.3
   7,8-Dihydrofolate + NADP+ <-> Folate + NADPH  (cytosol)
   Genes: ECEC4013_RS13665 or (WP_000624372.1 or ECEC4013_RS23285)

6. Dihydrofolate Reductase (DHFR), EC 1.5.1.3
   7,8-Dihydrofolate + H+ + NADPH <-> NADP+ + 5,6,7,8-Tetrahydrofolate  (cytosol)
   Genes: 1005529.3.334_12.peg

7. 5-Formyltetrahydrofolate:L-glutamate N-formiminotransferase (5MTHFGLUNFT)
   5-formyltetrahydrofolate(2-) + L-glutamate <-> H+ + N-Formyl-L-glutamate + 5,6,7,8-Tetrahydrofolate  (cytosol)
   Genes: ECEC4013_RS04965 or WP_000004459.1

8. TetrahydrofolateL-glutamate gamma-ligase (ADP-forming) (FPGS_tm), EC 6.3.2.17
   ATP + L-glutamate + 5,6,7,8-Tetrahydrofolate -> ADP + H+ + phosphate + Tetrahydrofolyl-[Glu](2)  (cytosol)
   Genes: 1005529.3.3234_11_19.peg

9. Glutamate formiminotransferase (EC 2.1.2.5) @ Glutamate formyltransferase (GLUFORT)
   5-Formiminotetrahydrofolate + L-glutamate <-> N-Formimidoyl-L-glutamate + H+ + 5,6,7,8-Tetrahydrofolate  (cytosol)
   Genes: WP_000004459.1 or ECEC4013_RS04965

10. Glycine Cleavage System (GLYCL), EC 2.1.2.10
   Glycine + NAD+ + 5,6,7,8-Tetrahydrofolate -> CO2 + 5,10-Methylenetetrahydrofolate + NADH + Ammonium  (cytosol)
   Genes: WP_001028610.1 or ECEC4013_RS08510

11. methylenetetrahydrofolate reductase NADPH2 (METFR), EC 1.5.1.20
   5-Methyltetrahydrofolate + NADP+ <-> 2 H+ + 5,10-Methylenetetrahydrofolate + NADPH  (cytosol)
   Genes: ECEC4013_RS01385 or WP_001008791.1

12. Methylenetetrahydrofolate Dehydrogenase (NADP) (MTHFD), EC 1.5.1.5
   5,10-Methylenetetrahydrofolate + NADP+ <-> 5,10-Methenyltetrahydrofolate + NADPH  (cytosol)
   Genes: ECEC4013_RS20795 and ECEC4013_RS20795

13. aminomethyltransferase (FOMETR)
   5-formyltetrahydrofolate(2-) + H+ <-> H2O + 5,10-Methenyltetrahydrofolate  (cytosol)
   Genes: ECEC4013_RS08510 or WP_001028610.1

14. Methenyltetrahydrofolate Cyclohydrolase (MTHFC), EC 3.5.4.9
   H2O + 5,10-Methenyltetrahydrofolate <-> 10-Formyltetrahydrofolate + H+  (cytosol)
   Genes: ECEC4013_RS20795 and ECEC4013_RS20795

15. Folylpolyglutamate Synthetase (10Fthf) (FPGS7), EC 6.3.2.17
   10-Formyltetrahydrofolate + ATP + 4 L-glutamate -> 10-formyltetrahydrofolate-[Glu](5) + ADP + 3 H2O + H+ + phosphate  (cytosol)
   Genes: ECEC4013_RS09580 and ECEC4013_RS09580

16. formyltetrahydrofolate deformylase (FTHFD), EC 3.5.1.10
   10-Formyltetrahydrofolate + H2O -> Formate + H+ + 5,6,7,8-Tetrahydrofolate  (cytosol)
   Genes: ECEC4013_RS15930 or WP_000555853.1

17. rxn03005 (THFHL)
   N2-Formyl-N1-(5-phospho-D-ribosyl)glycinamide + 2 H+ + 5,6,7,8-Tetrahydrofolate <-> N1-(5-Phospho-D-ribosyl)glycinamide + H2O + 5,10-Methenyltetrahydrofolate  (cytosol)
   Genes: WP_001028610.1 or ECEC4013_RS08510

18. dihydropteroate synthase (FOLD3), EC 2.5.1.15
   2-Amino-4-hydroxy-6-hydroxymethyl-7,8-dihydropteridine diphosphate + 4-Aminobenzoate -> Dihydropteroate + Diphosphate  (cytosol)
   Genes: 1005529.3.4142.peg

19. alkaline phosphatase (Dihydroneopterin) (AKP1), EC 3.1.3.1
   7,8-dihydroneopterin 3-triphosphate(4-) + 3 H2O -> Dihydroneopterin + 2 H+ + 3 phosphate  (cytosol)
   Genes: ECEC4013_RS21530 or WP_001301493.1

20. dihydroneopterin aldolase (DHNPA), EC 4.1.2.25
   Dihydroneopterin -> 2-Amino-4-hydroxy-6-hydroxymethyl-7,8-dihydropteridine + glycolaldehyde  (cytosol)
   Genes: 1005529.3.4021_7.peg

21. 2-amino-4-hydroxy-6-hydroxymethyldihydropteridine diphosphokinase (HPPK), EC 2.7.6.3
   2-Amino-4-hydroxy-6-hydroxymethyl-7,8-dihydropteridine + ATP -> 2-Amino-4-hydroxy-6-hydroxymethyl-7,8-dihydropteridine diphosphate + AMP + H+  (cytosol)
   Genes: 1005529.3.430.peg

22. Meso-diaminopimelate D-dehydrogenase (DAPMDH), EC 1.4.1.16
   meso-2,6-Diaminoheptanedioate + H2O + NADP+ <-> H+ + L-2-Amino-6-oxopimelate + NADPH + Ammonium  (cytosol)
   Genes: 1005529.3.3772.peg

23. Dihydroneopterin triphosphate pyrophosphatase (DNTPPA), EC 3.6.1.-
   7,8-dihydroneopterin 3-triphosphate(4-) + H2O -> Dihydroneopterin monophosphate + H+ + Diphosphate  (cytosol)

24. Dihydroneopterin monophosphate dephosphorylase (DNMPPA), EC 3.6.1.-
   Dihydroneopterin monophosphate + H2O -> Dihydroneopterin + phosphate  (cytosol)

25. 5-Formethyltetrahydrofolate Cyclo-Ligase (FTHFCL), EC 6.3.3.2
   5-formyltetrahydrofolate(2-) + ATP -> ADP + 5,10-Methenyltetrahydrofolate + phosphate  (cytosol)
   Genes: ECEC4013_RS06710 or WP_000192748.1

26. GTP 7, 8-8, 9-Dihydrolase (r0120), EC 3.5.4.16
   GTP + H2O -> Formamidopyrimidine nucleoside triphosphate  (cytosol)
   Genes: ECEC4013_RS10330 or (ECEC4013_RS02845 or WP_001065705.1)

27. Formamidopyrimidine Nucleoside Triphosphate 7, 8-8, 9-Dihydrolase (r0775), EC 3.5.4.16
   Formamidopyrimidine nucleoside triphosphate + H2O -> 2,5-Diaminopyrimidine nucleoside triphosphate + Formate + H+  (cytosol)
   Genes: ECEC4013_RS10330 or (WP_001065705.1 or ECEC4013_RS02845)

28. GTP 7, 8-8, 9-Dihydrolase (r0777), EC 3.5.4.16
   2,5-Diaminopyrimidine nucleoside triphosphate -> 2,5-Diamino-6-(5-triphosphoryl-3,4-trihydroxy-2-oxopentyl)- amino-4-oxopyrimidine  (cytosol)
   Genes: ECEC4013_RS10330 or (ECEC4013_RS02845 or WP_001065705.1)

29. 2-Amino-4-Hydroxy-6- (Erythro-1, 2, 3-Trihydroxypropyl) Dihydropteridine Triphosphate 7, 8-8, 9-Dihydrolase (r0708), EC 3.5.4.16
   7,8-dihydroneopterin 3-triphosphate(4-) + H2O -> 2,5-Diamino-6-(5-triphosphoryl-3,4-trihydroxy-2-oxopentyl)- amino-4-oxopyrimidine  (cytosol)
   Genes: ECEC4013_RS10330 or (WP_001065705.1 or ECEC4013_RS02845)